One subsystem of KBase model GCF_000283595.1, a genome-scale metabolic model of Rickettsia japonica YH: 17 reactions and 2 genes.
The model file names no subsystems; reactions are grouped by the subsystem or pathway that their identifiers have in BiGG, VMH, KEGG or MetaCyc, so a group may be only a fragment of its pathway.

1. (S)-3-Hydroxyhexadecanoyl-CoA:NAD+ oxidoreductase, EC 1.1.1.211, 1.1.1.35
   NAD + (S)-3-Hydroxyhexadecanoyl-CoA <=> NADH + H+ + 3-Oxopalmitoyl-CoA  (cytosol)
   Genes: RJP_RS04335

2. myristoyl-CoA:acetylCoA C-myristoyltransferase, EC 2.3.1.155, 2.3.1.16
   Acetyl-CoA + Myristoyl-CoA <=> CoA + 3-Oxopalmitoyl-CoA  (cytosol)
   Genes: RJP_RS05825

3. Hexanoyl-CoA:acetyl-CoA C-acyltransferase, EC 2.3.1.16
   Acetyl-CoA + Hexanoyl-CoA <=> CoA + 3-Oxooctanoyl-CoA  (cytosol)
   Genes: RJP_RS05825

4. (S)-Hydroxyoctanoyl-CoA:NAD+ oxidoreductase, EC 1.1.1.211, 1.1.1.35
   NAD + (S)-Hydroxyoctanoyl-CoA <=> NADH + H+ + 3-Oxooctanoyl-CoA  (cytosol)
   Genes: RJP_RS04335

5. (S)-Hydroxydecanoyl-CoA hydro-lyase, EC 4.2.1.17, 4.2.1.74
   (S)-Hydroxydecanoyl-CoA <=> H2O + (2E)-Decenoyl-CoA  (cytosol)
   Genes: RJP_RS04335

6. (S)-3-Hydroxydodecanoyl-CoA hydro-lyase, EC 4.2.1.17, 4.2.1.74
   (S)-3-Hydroxydodecanoyl-CoA <=> H2O + (2E)-Dodecenoyl-CoA  (cytosol)
   Genes: RJP_RS04335

7. (S)-3-Hydroxytetradecanoyl-CoA:NAD+ oxidoreductase, EC 1.1.1.211, 1.1.1.35
   NAD + (S)-3-Hydroxytetradecanoyl-CoA <=> NADH + H+ + 3-Oxotetradecanoyl-CoA  (cytosol)
   Genes: RJP_RS04335

8. Lauroyl-CoA:acetyl-CoA C-acyltransferase, EC 2.3.1.16
   Acetyl-CoA + Lauroyl-CoA <=> CoA + 3-Oxotetradecanoyl-CoA  (cytosol)
   Genes: RJP_RS05825

9. (S)-3-Hydroxyhexadecanoyl-CoA hydro-lyase, EC 4.2.1.17, 4.2.1.74
   (S)-3-Hydroxyhexadecanoyl-CoA <=> H2O + (2E)-Hexadecenoyl-CoA  (cytosol)
   Genes: RJP_RS04335

10. (S)-Hydroxydecanoyl-CoA:NAD+ oxidoreductase, EC 1.1.1.211, 1.1.1.35
   NAD + (S)-Hydroxydecanoyl-CoA <=> NADH + H+ + 3-Oxodecanoyl-CoA  (cytosol)
   Genes: RJP_RS04335

11. Octanoyl-CoA:acetyl-CoA C-acyltransferase, EC 2.3.1.16
   Acetyl-CoA + Octanoyl-CoA <=> CoA + 3-Oxodecanoyl-CoA  (cytosol)
   Genes: RJP_RS05825

12. (S)-Hydroxyoctanoyl-CoA hydro-lyase, EC 4.2.1.17, 4.2.1.74
   (S)-Hydroxyoctanoyl-CoA <=> H2O + (2E)-Octenoyl-CoA  (cytosol)
   Genes: RJP_RS04335

13. Decanoyl-CoA:acetyl-CoA C-acyltransferase, EC 2.3.1.16
   Acetyl-CoA + Decanoyl-CoA <=> CoA + 3-Oxododecanoyl-CoA  (cytosol)
   Genes: RJP_RS05825

14. (S)-3-Hydroxydodecanoyl-CoA:NAD+ oxidoreductase, EC 1.1.1.211, 1.1.1.35
   NAD + (S)-3-Hydroxydodecanoyl-CoA <=> NADH + H+ + 3-Oxododecanoyl-CoA  (cytosol)
   Genes: RJP_RS04335

15. (S)-Hydroxyhexanoyl-CoA:NAD+ oxidoreductase, EC 1.1.1.211, 1.1.1.35
   NAD + (S)-Hydroxyhexanoyl-CoA <=> NADH + H+ + 3-Oxohexanoyl-CoA  (cytosol)
   Genes: RJP_RS04335

16. butanoyl-CoA:acetyl-CoA C-butanoyltransferase, EC 2.3.1.16, 2.3.1.9
   Acetyl-CoA + Butyryl-CoA <=> CoA + 3-Oxohexanoyl-CoA  (cytosol)
   Genes: RJP_RS05825 or RJP_RS05825

17. (S)-3-Hydroxytetradecanoyl-CoA hydro-lyase, EC 4.2.1.17, 4.2.1.74
   (S)-3-Hydroxytetradecanoyl-CoA <=> H2O + (2E)-Tetradecenoyl-CoA  (cytosol)
   Genes: RJP_RS04335

Genes: RJP_RS04335, RJP_RS05825

Subsystem: Fatty acid elongation